Steroid metabolism in Escherichia coli KTE55
Subsystem of AGORA2 Escherichia coli KTE55, a genome-scale metabolic model of Escherichia coli KTE55, version 2.01. It holds 3 reactions and 6 genes.

1. 3alpha,7alpha,24-trihydroxy-5beta-cholestanoyl-CoA oxidoreductase (NAD) (CE5166OR)
   25(S)-trihydroxycoprostanoyl-CoA + Nicotinamide adenine dinucleotide ⇌ 3a,7a-Dihydroxy-5b-24-oxocholestanoyl-CoA + proton + Nicotinamide adenine dinucleotide - reduced  (cytosol)
   Genes: A1SI_RS08965 or A1SI_RS00625

2. 11-Deoxycorticosterone ketol-isomerase (DOCTNKI)
   11-deoxycorticosterone ⇌ 20-Hydroxy-3-oxopregn-4-en-21-al  (cytosol)
   Genes: A1SI_RS06260 or WP_000724161.1

3. Steryl-Sulfatase (STS1), EC 3.1.6.2
   3beta-hydroxyandrost-5-en-17-one 3-sulfate(1-) + Water → 3beta-hydroxyandrost-5-en-17-one + proton + sulfate  (cytosol)
   Genes: A1SI_RS0125975 or A1SI_RS28095